One subsystem of CHCC10675 (Chrats-Melkonian/mi_cheese), a genome-scale metabolic model of an organism or community that the file does not name: 42 reactions and 1 gene.
The model file names no subsystems; reactions are grouped by the subsystem or pathway that their identifiers have in BiGG, VMH, KEGG or MetaCyc, so a group may be only a fragment of its pathway.

- D-Glycerate 2-phosphate [extracellular space] ⇌ D-Glycerate 2-phosphate [periplasm]. D Glycerate 2 phosphate transport via diffusion extracellular to periplasm, no gene assigned.
- L-alanine-D-glutamate-meso-2,6-diaminoheptanedioate [extracellular space] ⇌ L-alanine-D-glutamate-meso-2,6-diaminoheptanedioate [periplasm]. LalaDgluMdap (tripeptide) transport via diffusion (extracellular to periplasm), no gene assigned.
- 3-Phospho-D-glycerate [extracellular space] ⇌ 3-Phospho-D-glycerate [periplasm]. 3 Phospho D glycerate transport via diffusion extracellular to periplasm, no gene assigned.
- L-alanine-D-glutamate-meso-2,6-diaminoheptanedioate-D-alanine [extracellular space] ⇌ L-alanine-D-glutamate-meso-2,6-diaminoheptanedioate-D-alanine [periplasm]. LalaDgluMdapDala (pentapeptide) transport via diffusion (extracellular to periplasm), no gene assigned.
- 4-Aminobutanoate [extracellular space] ⇌ 4-Aminobutanoate [periplasm]. 4-aminobutyrate transport via diffusion (extracellular to periplasm), no gene assigned.
- N-Acetylmuramate [extracellular space] → N-Acetylmuramate [periplasm]. N-acetylmuramate transport via diffusion (extracellular to periplasm), no gene assigned.
- Adenine [extracellular space] ⇌ Adenine [periplasm]. Adenine transport via diffusion (extracellular to periplasm), no gene assigned.
- L-Alanine [extracellular space] ⇌ L-Alanine [periplasm]. L-alanine transport via diffusion (extracellular to periplasm), no gene assigned.
- L-Aspartate [extracellular space] ⇌ L-Aspartate [periplasm]. L-aspartate transport via diffusion (extracellular to periplasm), no gene assigned.
- Beta-Alanine [extracellular space] ⇌ Beta-Alanine [periplasm]. Beta-alanine transport via diffusion (extracellular to periplasm), no gene assigned.
- Cadmium [extracellular space] ⇌ Cadmium [periplasm]. Cadmium (Cd+2) transport via diffusion (extracellular to periplasm), no gene assigned.
- Cys-Gly [extracellular space] ⇌ Cys-Gly [periplasm]. L-Cysteinylglycine transport via diffusion (extracellular to periplasm), no gene assigned.
- Chloride [extracellular space] ⇌ Chloride [periplasm]. Chloride (Cl-1) transport via diffusion (extracellular to periplasm), no gene assigned.
- L-Carnitine [extracellular space] ⇌ L-Carnitine [periplasm]. L-carnitine transport via diffusion (extracellular to periplasm), no gene assigned.
- Cu+ [extracellular space] ⇌ Cu+ [periplasm]. Copper (Cu+1) transport via diffusion (extracellular to periplasm), no gene assigned.
- D Arabinose [extracellular space] ⇌ D Arabinose [periplasm]. D-arabinose transport via diffusion (extracellular to periplasm), encoded by CHCC10675_ID_16_129.
- D-Serine [extracellular space] ⇌ D-Serine [periplasm]. D-serine transport via diffusion (extracellular to periplasm), no gene assigned.
- D-Fructose [extracellular space] ⇌ D-Fructose [periplasm]. D-fructose transport via diffusion (extracellular to periplasm), no gene assigned.
- D-Fructuronate [extracellular space] ⇌ D-Fructuronate [periplasm]. D-fructuronate transport via diffusion (extracellular), no gene assigned.
- Sn-Glycero-3-phosphoethanolamine [extracellular space] ⇌ Sn-Glycero-3-phosphoethanolamine [periplasm]. Glycero-3-phosphoethanolamine transport via diffusion (extracellular to periplasm), no gene assigned.
- Glycerophosphoglycerol [extracellular space] ⇌ Glycerophosphoglycerol [periplasm]. Glycerophoglycerol transport via diffusion (extracellular to periplasm), no gene assigned.
- D-Gluconate [extracellular space] ⇌ D-Gluconate [periplasm]. D-gluconate transport via diffusion (extracellular to periplasm), no gene assigned.
- Glycine [extracellular space] ⇌ Glycine [periplasm]. Glycine transport via diffusion (extracellular to periplasm), no gene assigned.
- H2O [extracellular space] ⇌ H2O [periplasm]. H2O transport via diffusion (extracellular to periplasm), spontaneous (no gene).
- Hexanoate (n-C6:0) [extracellular space] ⇌ Hexanoate (n-C6:0) [periplasm]. Hexanoate transport via diffusion (extracellular to periplasm), no gene assigned.
- L-Isoleucine [extracellular space] ⇌ L-Isoleucine [periplasm]. L-isoleucine transport via diffusion (extracellular to periplasm), no gene assigned.
- Potassium [extracellular space] ⇌ Potassium [periplasm]. Potassium transport via diffusion (extracellular to periplasm), no gene assigned.
- L-Lysine [extracellular space] ⇌ L-Lysine [periplasm]. L-lysine transport via diffusion (extracellular to periplasm), no gene assigned.
- Magnesium [extracellular space] ⇌ Magnesium [periplasm]. Magnesium (Mg+2) transport via diffusion (extracellular to periplasm), no gene assigned.
- D-Mannitol [extracellular space] ⇌ D-Mannitol [periplasm]. Mannitol transport via diffusion (extracellular to periplasm), no gene assigned.
- Mn2+ [extracellular space] ⇌ Mn2+ [periplasm]. Manganese (Mn+2) transport via diffusion (extracellular to periplasm), no gene assigned.
- Ammonium [extracellular space] ⇌ Ammonium [periplasm]. Ammonia transport via diffusion (extracellular to periplasm), spontaneous (no gene).
- Ornithine [extracellular space] ⇌ Ornithine [periplasm]. Ornithine transport via diffusion (extracellular to periplasm), no gene assigned.
- Phosphoenolpyruvate [extracellular space] ⇌ Phosphoenolpyruvate [periplasm]. Phosphoenolpyruvate transport via diffusion extracellular to periplasm, no gene assigned.
- L-Phenylalanine [extracellular space] ⇌ L-Phenylalanine [periplasm]. L-phenylalanine transport via diffusion (extracellular to periplasm), no gene assigned.
- Putrescine [extracellular space] ⇌ Putrescine [periplasm]. Putrescine transport via diffusion (extracellular to periplasm), no gene assigned.
- Pyruvate [extracellular space] ⇌ Pyruvate [periplasm]. Pyruvate transport via diffusion (extracellular to periplasm), no gene assigned.
- D-Ribose [extracellular space] ⇌ D-Ribose [periplasm]. Ribose transport via diffusion (extracellular to periplasm), no gene assigned.
- Salicin [extracellular space] ⇌ Salicin [periplasm]. Salicin transport transport via diffusion extracellular to periplasm, encoded by CHCC10675_ID_16_129.
- Sulfite [extracellular space] ⇌ Sulfite [periplasm]. Sulfite transport via diffusion (extracellular to periplasm), no gene assigned.
- L-Tryptophan [extracellular space] ⇌ L-Tryptophan [periplasm]. L-tryptophan transport via diffusion (extracellular to periplasm), no gene assigned.
- L-Tyrosine [extracellular space] ⇌ L-Tyrosine [periplasm]. L-tyrosine transport via diffusion (extracellular to periplasm), no gene assigned.

Subsystem: Transport, Outer Membrane Porin